One subsystem of Staphylococcus aureus subsp. aureus N315 SEED model (ModelSEED/ProjectNotebooks), a genome-scale metabolic model of Staphylococcus aureus subsp. aureus N315: 5 reactions and 3 genes.
The model file names no subsystems; reactions are grouped by the subsystem or pathway that their identifiers have in BiGG, VMH, KEGG or MetaCyc, so a group may be only a fragment of its pathway.

1. 5,6,7,8-Tetrahydrofolate:NADP+ oxidoreductase, EC 1.5.1.3
   NADP + Tetrahydrofolate ⇌ NADPH + H+ + Dihydrofolate  (cytosol)
   Genes: peg.1302

2. Formate:tetrahydrofolate ligase (ADP-forming), EC 3.5.4.9
   ATP + Formate + Tetrahydrofolate ⇌ ADP + Phosphate + 10-Formyltetrahydrofolate  (cytosol)
   Genes: peg.943

3. 5,10-Methenyltetrahydrofolate 5-hydrolase(decyclizing), EC 3.5.4.9
   H2O + 5-10-Methenyltetrahydrofolate ⇌ H+ + 10-Formyltetrahydrofolate  (cytosol)
   Genes: peg.1604

4. 5,10-methylenetetrahydrofolate:NADP+ oxidoreductase, EC 1.5.1.5
   NADP + 5-10-Methylenetetrahydrofolate ⇌ NADPH + 5-10-Methenyltetrahydrofolate  (cytosol)
   Genes: peg.943

5. 5-methyltetrahydrofolate:NAD+ oxidoreductase, EC 1.5.1.20
   NADH + H+ + 5-10-Methylenetetrahydrofolate → NAD + 5-Methyltetrahydrofolate  (cytosol)
   Genes: unknown gene

Subsystem: One carbon pool by folate